blankName (saracardoso/Metabolic_Models): Fatty acid biosynthesis (unsaturated)
Organism: Homo sapiens
32 reactions and 15 genes.

- H+ + malonyl-CoA + oleoyl-CoA → 3-oxo-11-cis-eicosenoyl-CoA + CO2 + CoA in the cytosol. MAR02305 (EC 2.3.1.199), encoded by ELOVL5 or ELOVL1 or ELOVL4 or ELOVL3 or ELOVL7 or ELOVL6 or ELOVL2. PMID 10970790. MetaNetX MNXR103830.
- 3-oxo-11-cis-eicosenoyl-CoA + H+ + NADPH → 3(S)-hydroxy-11-cis-eicosenoyl-CoA + NADP+ in the cytosol. MAR02307 (EC 1.1.1.330), encoded by HSD17B12. PMID 10970790. MetaNetX MNXR103833.
- 3(S)-hydroxy-11-cis-eicosenoyl-CoA → H2O + trans,cis-2,11-eicosadienoyl-CoA in the cytosol. MAR02309 (EC 4.2.1.134), encoded by HACD3 or HIGD2A or HACD1 or HACD4 or HACD2. PMID 10970790. MetaNetX MNXR103834.
- H+ + NADPH + trans,cis-2,11-eicosadienoyl-CoA → (11Z)-eicosenoyl-CoA + NADP+ in the cytosol. MAR02311 (EC 1.3.1.93), encoded by TECR or TECRL. PMID 10970790. MetaNetX MNXR103835.
- (11Z)-eicosenoyl-CoA + H+ + malonyl-CoA → 3-oxo-13cis-docosenoyl-CoA + CO2 + CoA in the cytosol. MAR02315 (EC 2.3.1.199), encoded by ELOVL5 or ELOVL1 or ELOVL4 or ELOVL3 or ELOVL7 or ELOVL6 or ELOVL2. PMID 10970790. MetaNetX MNXR103831.
- 3-oxo-13cis-docosenoyl-CoA + H+ + NADPH → 3(S)-hydroxy-13-cis-docosenoyl-CoA + NADP+ in the cytosol. MAR02317 (EC 1.1.1.330), encoded by HSD17B12. PMID 10970790. MetaNetX MNXR103836.
- 3(S)-hydroxy-13-cis-docosenoyl-CoA → H2O + trans,cis-2,13-docosadienoyl-CoA in the cytosol. MAR02319 (EC 4.2.1.134), encoded by HACD3 or HIGD2A or HACD1 or HACD4 or HACD2. PMID 10970790. MetaNetX MNXR103837.
- H+ + NADPH + trans,cis-2,13-docosadienoyl-CoA → (13Z)-docosenoyl-CoA + NADP+ in the cytosol. MAR02321 (EC 1.3.1.93), encoded by TECR or TECRL. PMID 10970790. MetaNetX MNXR103838.
- (13Z)-docosenoyl-CoA + H+ + malonyl-CoA → 3-oxo-cis-15-tetracosaenoyl-CoA + CO2 + CoA in the cytosol. MAR02324 (EC 2.3.1.199), encoded by ELOVL5 or ELOVL1 or ELOVL4 or ELOVL3 or ELOVL7 or ELOVL6 or ELOVL2. PMID 10970790. MetaNetX MNXR103832.
- 3-oxo-cis-15-tetracosaenoyl-CoA + H+ + NADPH → 3(S)-hydroxy-cis-15-tetracosaenoyl-CoA + NADP+ in the cytosol. MAR02326 (EC 1.1.1.330), encoded by HSD17B12. PMID 10970790. MetaNetX MNXR103840.
- 3(S)-hydroxy-cis-15-tetracosaenoyl-CoA → H2O + trans,cis-2,15-tetracosadienoyl-CoA in the cytosol. MAR02328 (EC 4.2.1.134), encoded by HACD3 or HIGD2A or HACD1 or HACD4 or HACD2. PMID 10970790. MetaNetX MNXR103841.
- H+ + NADPH + trans,cis-2,15-tetracosadienoyl-CoA → (15Z)-tetracosenoyl-CoA + NADP+ in the cytosol. MAR02330 (EC 1.3.1.93), encoded by TECR or TECRL. PMID 10970790. MetaNetX MNXR103842.
- (15Z)-tetracosenoyl-CoA + H+ + malonyl-CoA → 3-oxo-hexacosenoyl-CoA + CO2 + CoA in the cytosol. MAR02332 (EC 2.3.1.199), encoded by ELOVL5 or ELOVL1 or ELOVL4 or ELOVL3 or ELOVL7 or ELOVL6 or ELOVL2. PMID 10970790.
- 3-oxo-hexacosenoyl-CoA + H+ + NADPH → 3(S)-hydroxy-hexacosenoyl-CoA + NADP+ in the cytosol. MAR02334 (EC 1.1.1.330), encoded by HSD17B12. PMID 10970790.
- 3(S)-hydroxy-hexacosenoyl-CoA → H2O + trans,cis-2,17-hexacosadienoyl-CoA in the cytosol. MAR02336 (EC 4.2.1.134), encoded by HACD3 or HIGD2A or HACD1 or HACD4 or HACD2. PMID 10970790.
- H+ + NADPH + trans,cis-2,17-hexacosadienoyl-CoA → hexacosenoyl-CoA + NADP+ in the cytosol. MAR02338 (EC 1.3.1.93), encoded by TECR or TECRL. PMID 10970790.
- cis-vaccenoyl-CoA + H+ + malonyl-CoA → 3-oxo-13-cis-eicosenoyl-CoA + CO2 + CoA in the cytosol. MAR02342 (EC 2.3.1.199), encoded by ELOVL5 or ELOVL1 or ELOVL4 or ELOVL3 or ELOVL7 or ELOVL6 or ELOVL2. PMID 10970790.
- 3-oxo-13-cis-eicosenoyl-CoA + H+ + NADPH → 3(S)-hydroxy-13-cis-eicosenoyl-CoA + NADP+ in the cytosol. MAR02343 (EC 1.1.1.330), encoded by HSD17B12. PMID 10970790.
- 3(S)-hydroxy-13-cis-eicosenoyl-CoA → H2O + trans,cis-2,13-eicosadienoyl-CoA in the cytosol. MAR02344 (EC 4.2.1.134), encoded by HACD3 or HIGD2A or HACD1 or HACD4 or HACD2. PMID 10970790.
- H+ + NADPH + trans,cis-2,13-eicosadienoyl-CoA → (13Z)-eicosenoyl-CoA + NADP+ in the cytosol. MAR02345 (EC 1.3.1.93), encoded by TECR or TECRL. PMID 10970790.
- (7Z)-octadecenoyl-CoA + H+ + malonyl-CoA → 3-oxo-9-cis-eicosenoyl-CoA + CO2 + CoA in the cytosol. MAR02347 (EC 2.3.1.199), encoded by ELOVL5 or ELOVL1 or ELOVL4 or ELOVL3 or ELOVL7 or ELOVL6 or ELOVL2. PMID 10970790.
- 3-oxo-9-cis-eicosenoyl-CoA + H+ + NADPH → 3(S)-hydroxy-9-cis-eicosenoyl-CoA + NADP+ in the cytosol. MAR02348 (EC 1.1.1.330), encoded by HSD17B12. PMID 10970790.
- 3(S)-hydroxy-9-cis-eicosenoyl-CoA → H2O + trans,cis-2,9-eicosadienoyl-CoA in the cytosol. MAR02349 (EC 4.2.1.134), encoded by HACD3 or HIGD2A or HACD1 or HACD4 or HACD2. PMID 10970790.
- H+ + NADPH + trans,cis-2,9-eicosadienoyl-CoA → 9-eicosenoyl-CoA + NADP+ in the cytosol. MAR02350 (EC 1.3.1.93), encoded by TECR or TECRL. PMID 10970790.
- 9-eicosenoyl-CoA + H+ + malonyl-CoA → 3-oxo-11cis-docosenoyl-CoA + CO2 + CoA in the cytosol. MAR02353 (EC 2.3.1.199), encoded by ELOVL5 or ELOVL1 or ELOVL4 or ELOVL3 or ELOVL7 or ELOVL6 or ELOVL2. PMID 10970790.
- 3-oxo-11cis-docosenoyl-CoA + H+ + NADPH → 3(S)-hydroxy-11-cis-docosenoyl-CoA + NADP+ in the cytosol. MAR02354 (EC 1.1.1.330), encoded by HSD17B12. PMID 10970790.
- 3(S)-hydroxy-11-cis-docosenoyl-CoA → H2O + trans,cis-2,11-docosadienoyl-CoA in the cytosol. MAR02355 (EC 4.2.1.134), encoded by HACD3 or HIGD2A or HACD1 or HACD4 or HACD2. PMID 10970790.
- H+ + NADPH + trans,cis-2,11-docosadienoyl-CoA → (11Z)-docosenoyl-CoA + NADP+ in the cytosol. MAR02356 (EC 1.3.1.93), encoded by TECR or TECRL. PMID 10970790.
- (6Z,9Z)-octadecadienoyl-CoA + H+ + malonyl-CoA → 3-oxo-eicosadienoyl-CoA + CO2 + CoA in the cytosol. MAR02361 (EC 2.3.1.199), encoded by ELOVL5 or ELOVL1 or ELOVL4 or ELOVL3 or ELOVL7 or ELOVL6 or ELOVL2. PMID 10970790.
- 3-oxo-eicosadienoyl-CoA + H+ + NADPH → 3(S)-hydroxy-3-oxo-eicosadienoyl-CoA + NADP+ in the cytosol. MAR02362 (EC 1.1.1.330), encoded by HSD17B12. PMID 10970790.
- 3(S)-hydroxy-3-oxo-eicosadienoyl-CoA → H2O + trans,cis-2,8,11-eicosatrienoyl-CoA in the cytosol. MAR02363 (EC 4.2.1.134), encoded by HACD3 or HIGD2A or HACD1 or HACD4 or HACD2. PMID 10970790.
- H+ + NADPH + trans,cis-2,8,11-eicosatrienoyl-CoA → (8Z,11Z)-eicosadienoyl-CoA + NADP+ in the cytosol. MAR02364 (EC 1.3.1.93), encoded by TECR or TECRL. PMID 10970790.